# Cardiolipin Biosynthesis CL(13:0/13:0/a-21:0/i-21:0) (SMP0225317)

Organism: Homo sapiens
Category: Metabolite Pathway / Metabolic

## Summary
Cardiolipin (CL) is an important component of the inner mitochondrial membrane where it constitutes about 20% of the total lipid composition. It is essential for the optimal function of numerous enzymes that are involved in mitochondrial energy metabolism (Wikipedia). Cardiolipin biosynthesis occurs mainly in the mitochondria, but there also exists an alternative synthesis route for CDP-diacylglycerol that takes place in the endoplasmic reticulum. This second route may supplement this pathway. All membrane-localized enzymes are coloured dark green in the image. First, dihydroxyacetone phosphate (or glycerone phosphate) from glycolysis is used by the cytosolic enzyme glycerol-3-phosphate dehydrogenase [NAD(+)] to synthesize sn-glycerol 3-phosphate. Second, the mitochondrial outer membrane enzyme glycerol-3-phosphate acyltransferase esterifies an acyl-group to the sn-1 position of sn-glycerol 3-phosphate to form 1-acyl-sn-glycerol 3-phosphate (lysophosphatidic acid or LPA). Third, the enzyme 1-acyl-sn-glycerol-3-phosphate acyltransferase converts LPA into phosphatidic acid (PA or 1,2-diacyl-sn-glycerol 3-phosphate) by esterifying an acyl-group to the sn-2 position of the glycerol backbone. PA is then transferred to the inner mitochondrial membrane to continue cardiolipin synthesis. Fourth, magnesium-dependent phosphatidate cytidylyltransferase catalyzes the conversion of PA into CDP-diacylglycerol. Fifth, CDP-diacylglycerol--glycerol-3-phosphate 3-phosphatidyltransferase synthesizes phosphatidylglycerophosphate (PGP). Sixth, phosphatidylglycerophosphatase and protein-tyrosine phosphatase dephosphorylates PGP to form phosphatidylglycerol (PG). Last, cardiolipin synthase catalyzes the synthesis of cardiolipin by transferring a phosphatidyl group from a second CDP-diacylglycerol to PG. It requires a divalent metal cation cofactor.

## Proteins
Glycerol-3-phosphate dehydrogenase [NAD(+)], cytoplasmic (GPD1, P21695); 1-Acyl-sn-glycerol-3-phosphate acyltransferase epsilon (AGPAT5, Q9NUQ2); Phosphatidate cytidylyltransferase 2 (CDS2, O95674); CDP-diacylglycerol--glycerol-3-phosphate 3-phosphatidyltransferase, mitochondrial (PGS1, Q32NB8); Phosphatidylglycerophosphatase and protein-tyrosine phosphatase 1 (PTPMT1, Q8WUK0); Cardiolipin synthase (CRLS1, Q9UJA2); Glycerol-3-phosphate acyltransferase

## Genes in the diagram
GPAM

## Metabolites
CDP-DG(a-21:0/i-21:0); Coenzyme A; Cytidine monophosphate; Cytidine triphosphate; Dihydroxyacetone phosphate; Glycerol 3-phosphate; Hydrogen Ion; NAD; NADH; PG(16:0/16:0); Phosphate; Pyrophosphate; Tridecanoyl-CoA; Water

## Reactions among these elements
1. Dihydroxyacetone phosphate + NADH => Glycerol 3-phosphate + NAD; enzyme: Glycerol-3-phosphate dehydrogenase [NAD(+)], cytoplasmic (GPD1)

## References
PMID 16678169, PMID 21173190, PMID 22409430, PMID 18238778, PMID 16460752, PMID 24549054, PMID 7772607, PMID 14702039, PMID 17974005